Staphylococcus_warneri (RamanLab/Metabolic-Modelling-of-the-ISS-Microbiome): Terpenoid backbone biosynthesis
Organism: Staphylococcus warneri
9 reactions and 9 genes.
The model file names no subsystems; reactions are grouped by the subsystem or pathway that their identifiers have in BiGG, VMH, KEGG or MetaCyc, so a group may be only a fragment of its pathway.

- 2 H+ + 2 NADPH + HMG-CoA => CoA + Mevalonic acid + 2 NADP in the cytosol. (R)-Mevalonate:NADP+ oxidoreductase (CoA acylating) (EC 1.1.1.34), no gene assigned.
- ATP + Mevalonic acid <=> ADP + H+ + 5-phosphomevalonate in the cytosol. ATP:(R)-mevalonate 5-phosphotransferase (EC 2.7.1.36), encoded by mvk [D3P10_RS11000].
- ATP + H+ + 5-phosphomevalonate <=> ADP + 5-diphosphomevalonate in the cytosol. ATP:(R)-5-phosphomevalonate phosphotransferase (EC 2.7.4.2), encoded by D3P10_RS10990.
- ATP + 5-diphosphomevalonate => ADP + Phosphate + CO2 + Isopentenyldiphosphate in the cytosol. ATP:(R)-5-diphosphomevalonate carboxy-lyase (adding ATP; isopentenyl-diphosphate-forming) (EC 4.1.1.33), encoded by mvaD [D3P10_RS10995].
- Isopentenyldiphosphate + Farnesyldiphosphate => PPi + H+ + Geranylgeranyl diphosphate in the cytosol. trans,trans-Farnesyl-diphosphate:isopentenyl-diphosphate farnesyltranstransferase (EC 2.5.1.29), encoded by D3P10_RS06660 or D3P10_RS06650.
- Isopentenyldiphosphate <=> DMAPP in the cytosol. Isopentenyl-diphosphate delta3-delta2-isomerase (EC 5.3.3.2), encoded by D3P10_RS00950 or fni [D3P10_RS02855].
- Isopentenyldiphosphate + DMAPP => PPi + H+ + Geranyldiphosphate in the cytosol. Dimethylallyl-diphosphate:isopentenyl-diphosphate (EC 2.5.1.1), encoded by D3P10_RS06455.
- Isopentenyldiphosphate + Geranyldiphosphate => PPi + H+ + Farnesyldiphosphate in the cytosol. Geranyl-diphosphate:isopentenyl-diphosphate geranyltrans-transferase (EC 2.5.1.10), encoded by D3P10_RS06455.
- 8 Isopentenyldiphosphate + Farnesyldiphosphate <=> 8 PPi + 8 H+ + Bactoprenyl diphosphate in the cytosol. Undecaprenyl diphosphate synthase (EC 2.5.1.31), encoded by D3P10_RS07640.